One subsystem of L_acidophilus_NCFM (cumbof/muODE), a genome-scale metabolic model of an organism or community that the file does not name: 3 reactions and 2 genes.

- ATP + GTP => 2 H+ + AMP + Guanosine 5'-triphosphate,3'-diphosphate in the cytosol. ATP:GTP 3'-diphosphotransferase (EC 2.7.6.5), encoded by NC_006814_3_618 or NC_006814_3_889.
- ATP + GDP => 2 H+ + AMP + Guanosine 3',5'-bis(diphosphate) in the cytosol. GDP diphosphokinase (EC 2.7.6.5), encoded by NC_006814_3_618 or NC_006814_3_889.
- H2O + Guanosine 3',5'-bis(diphosphate) => PPi + GDP in the cytosol. guanosine-3',5'-bis(diphosphate) 3'-diphosphohydrolase (EC 3.1.7.2), encoded by NC_006814_3_889.

Subsystem: ppGpp biosynthesis